Phenylalanine, tyrosine and tryptophan biosynthesis in an organism or community that the file does not name
Subsystem of W290_S156.asm1 (Gibbons-Lab/2023_cdiff_venturelli), a genome-scale metabolic model of an organism or community that the file does not name. It holds 5 reactions and 7 genes.
The model file names no subsystems; reactions are grouped by the subsystem or pathway that their identifiers have in BiGG, VMH, KEGG or MetaCyc, so a group may be only a fragment of its pathway.

reaction | equation | compartment | EC | gene rule | PMID
ARNO | L-Arogenate + Nicotinamide adenine dinucleotide → CO2 + H+ + Nicotinamide adenine dinucleotide - reduced + L-Tyrosine | cytosol | - | W290_S156_k141_118_219 | -
L-Arogenate hydro-lyase | L-Arogenate → CO2 + H2O + L-Phenylalanine | cytosol | 4.2.1.51, 4.2.1.91 | W290_S156_k141_118_222 | -
C4HP | 3-(4-Hydroxyphenyl)pyruvate + H+ ⇌ 4-Hydroxyphenylacetaldehyde + CO2 | cytosol | - | W290_S156_k141_118_91 | -
HPH4CL | 4-Hydroxyphenylacetate + H+ → CO2 + 4-methylphenol | cytosol | - | W290_S156_k141_102_45 and W290_S156_k141_102_46 and W290_S156_k141_102_47 | -
SKDH_1 | 3-Dehydroshikimate + H+ + Nicotinamide adenine dinucleotide - reduced → Nicotinamide adenine dinucleotide + Shikimate | cytosol | - | W290_S156_k141_94_195 | -

Genes: W290_S156_k141_118_219, W290_S156_k141_118_222, W290_S156_k141_118_91, W290_S156_k141_102_45, W290_S156_k141_102_46, W290_S156_k141_102_47, W290_S156_k141_94_195